Cardiolipin Biosynthesis CL(i-13:0/i-22:0/i-16:0/i-15:0) (SMP0060368, PW061318)

Organism: Homo sapiens
Category: Disease

Steps:
1. NADH + Dihydroxyacetone phosphate + Hydrogen Ion => NAD + Glycerol 3-phosphate; enzyme: Glycerol-3-phosphate dehydrogenase [NAD(+)], cytoplasmic (GPD1)
2. Isotridecanoyl-CoA + Glycerol 3-phosphate => Coenzyme A + LPA(i-13:0/0:0); enzyme: Glycerol-3-phosphate acyltransferase 1, mitochondrial (GPAM)
3. LPA(i-13:0/0:0) + Isodocosanoyl-CoA => Coenzyme A + PA(i-13:0/i-22:0); enzyme: 1-acyl-sn-glycerol-3-phosphate acyltransferase epsilon (AGPAT5)
4. Cytidine triphosphate + PA(i-13:0/i-22:0) => CDP-DG(i-13:0/i-22:0) + Pyrophosphate; enzyme: Phosphatidate cytidylyltransferase 2 (CDS2); EC 2.7.7.41
5. CDP-DG(i-13:0/i-22:0) + Glycerol 3-phosphate => Cytidine monophosphate + PGP(i-13:0/i-22:0); enzyme: CDP-diacylglycerol--glycerol-3-phosphate 3-phosphatidyltransferase, mitochondrial (PGS1); EC 2.7.8.5
6. Water + PGP(i-13:0/i-22:0) => PG(i-13:0/i-22:0) + Phosphate; enzyme: Phosphatidylglycerophosphatase and protein-tyrosine phosphatase 1 (PTPMT1)
7. CDP-DG(i-16:0/i-15:0) + PG(i-13:0/i-22:0) => Cytidine monophosphate + CL(i-13:0/i-22:0/i-16:0/i-15:0); enzyme: Cardiolipin synthase (CRLS1)

Linked pathways:
Glycolysis via Dihydroxyacetone phosphate

Proteins:
Phosphatidate cytidylyltransferase 2 (CDS2, O95674); Cardiolipin synthase (CRLS1, Q9UJA2); CDP-diacylglycerol--glycerol-3-phosphate 3-phosphatidyltransferase, mitochondrial (PGS1, Q32NB8); Glycerol-3-phosphate acyltransferase 1, mitochondrial (GPAM, Q9HCL2); Glycerol-3-phosphate dehydrogenase [NAD(+)], cytoplasmic (GPD1, P21695); Phosphatidylglycerophosphatase and protein-tyrosine phosphatase 1 (PTPMT1, Q8WUK0); 1-acyl-sn-glycerol-3-phosphate acyltransferase epsilon (AGPAT5, Q9NUQ2)

Metabolites:
CDP-DG(i-13:0/i-22:0); CDP-DG(i-16:0/i-15:0); CL(i-13:0/i-22:0/i-16:0/i-15:0); Coenzyme A; Cytidine monophosphate; Cytidine triphosphate; Dihydroxyacetone phosphate; Glycerol 3-phosphate; Hydrogen Ion; Isodocosanoyl-CoA; Isotridecanoyl-CoA; LPA(i-13:0/0:0); NAD; NADH; PA(i-13:0/i-22:0); PG(i-13:0/i-22:0); PGP(i-13:0/i-22:0); Phosphate; Pyrophosphate; Water

Description:
Cardiolipin (CL) is an important component of the inner mitochondrial membrane where it constitutes about 20% of the total lipid composition. It is essential for the optimal function of numerous enzymes that are involved in mitochondrial energy metabolism. (Wikipedia) Cardiolipin biosynthesis occurs mainly in the mitochondria, but there also exists an alternative synthesis route for CDP-diacylglycerol that takes place in the endoplasmic reticulum. This second route may supplement this pathway. All membrane-localized enzymes are coloured dark green in the image. First, dihydroxyacetone phosphate (or glycerone phosphate) from glycolysis is used by the cytosolic enzyme glycerol-3-phosphate dehydrogenase [NAD(+)] to synthesize sn-glycerol 3-phosphate. Second, the mitochondrial outer membrane enzyme glycerol-3-phosphate acyltransferase esterifies an acyl-group to the sn-1 position of sn-glycerol 3-phosphate to form 1-acyl-sn-glycerol 3-phosphate (lysophosphatidic acid or LPA). Third, the enzyme 1-acyl-sn-glycerol-3-phosphate acyltransferase converts LPA into phosphatidic acid (PA or 1,2-diacyl-sn-glycerol 3-phosphate) by esterifying an acyl-group to the sn-2 position of the glycerol backbone. PA is then transferred to the inner mitochondrial membrane to continue cardiolipin synthesis. Fourth, magnesium-dependent phosphatidate cytidylyltransferase catalyzes the conversion of PA into CDP-diacylglycerol. Fifth, CDP-diacylglycerol--glycerol-3-phosphate 3-phosphatidyltransferase synthesizes phosphatidylglycerophosphate (PGP). Sixth, phosphatidylglycerophosphatase and protein-tyrosine phosphatase dephosphorylates PGP to form phosphatidylglycerol (PG). Last, cardiolipin synthase catalyzes the synthesis of cardiolipin by transferring a phosphatidyl group from a second CDP-diacylglycerol to PG. It requires a divalent metal cation cofactor. Newly synthesized cardiolipins undergo remodeling, a process carried out by the enzyme tafazzin. A mutated tafazzin gene disrupts this post-synthetic remodeling and causes Barth syndrome (BTHS), an X-linked human disease (PMID: 16973164). BTHS patients seem to lack acyl specificity and consequently, many potential cardiolipin species can exist (PMID: 16226238).

References:
PMID 16678169, PMID 21173190, PMID 22409430, PMID 18238778, PMID 16460752, PMID 24549054, PMID 7772607, PMID 14702039, PMID 17974005